1196176.3 (emmamglass/PATHGENN): Cysteine and methionine metabolism
Organism: Listeria monocytogenes serotype 1/2a str. 88-0478
27 reactions and 34 genes.
The model file names no subsystems; reactions are grouped by the subsystem or pathway that their identifiers have in BiGG, VMH, KEGG or MetaCyc, so a group may be only a fragment of its pathway.
The model names genes by KEGG entries, such as mpl:Mpal_1220. These are probably homologs, not this organism's own genes.

- Acetyl-CoA + L-Serine <=> O-Acetyl-L-serine + CoA in the cytosol. Serine Acetyltransferase (EC 2.3.1.30), encoded by mpl:Mpal_1220 or lmn:LM5578_0280.
- H2S + O-Acetyl-L-serine => Acetate + L-Cysteine in the cytosol. Cysteine Synthase (EC 2.5.1.47, 2.5.1.65), encoded by lmo:lmo0223.
- H2O + L-Cysteine => NH3 + Pyruvate + H+ + H2S in the cytosol. L-Cysteine Hydrogen-Sulfide-Lyase (Deaminating; Pyruvate-Forming) (EC 4.1.99.1, 4.4.1.1, 4.4.1.28), encoded by lmn:LM5578_2569 or fia:NA23_01565 or lmn:LM5578_1826.
- L-Cystine + H2O <=> Thiocysteine + NH3 + Pyruvate in the cytosol. L-Cystine L-Cysteine-Lyase (Deaminating) (EC 4.4.1.1, 4.4.1.8), encoded by lmn:LM5578_2569 or fia:NA23_01565 or lmn:LM5578_1826.
- O-Acetyl-L-homoserine + H2S => Acetate + Homocysteine in the cytosol. O-Acetyl-L-Homoserine:Hydrogen Sulfide S-(3-Amino-3-Carboxypropyl)Transferase (EC 2.5.1.49, 4.2.99.10), encoded by lmo:lmo0595 or tpi:TREPR_0229.
- Homocysteine + 5-Methyltetrahydropteroyltri-L-glutamate => L-Methionine + Tetrahydropteroyltri-L-glutamate in the cytosol. 5-Methyltetrahydropteroyltriglutamate---Homocysteine S-Methyltransferase (EC 2.1.1.14), encoded by lmn:LM5578_0924 or lmr:LMR479A_1780.
- 5-Methyltetrahydrofolate + Homocysteine <=> L-Methionine + Tetrahydrofolate in the cytosol. 5-Methyltetrahydrofolate:L-homocysteine S-methyltransferase (EC 2.1.1.13), encoded by sagr:SAIL_20510 or daa:AKL17_2636.
- 4-methylthio 2-oxobutyrate + L-Glutamate <=> 2-Oxoglutarate + L-Methionine in the cytosol. 2-keto-4-methylthiobutyrate transamination (EC 2.6.1.5, 2.6.1.57), encoded by lmn:LM5578_0332 or mdv:C5Q96_00430.
- 2-Oxoglutarate + L-Cysteate <=> 3-Sulfopyruvate + L-Glutamate in the cytosol. L-Cysteate:2-oxoglutarate aminotransferase (EC 2.6.1.1), encoded by lmn:LM5578_2098 or pfu:PF0522.
- 2-Oxoglutarate + 3-Sulfinoalanine <=> 3-Sulfinopyruvate + L-Glutamate in the cytosol. 3-Sulfino-L-Alanine:2-Oxoglutarate Aminotransferase (EC 2.6.1.1), encoded by lmn:LM5578_2098 or pfu:PF0522.
- L-Glutamate + Mercaptopyruvate <=> 2-Oxoglutarate + L-Cysteine in the cytosol. CGT (EC 2.6.1.1, 2.6.1.3), encoded by lmn:LM5578_2098 or pfu:PF0522.
- L-Cysteine + O-Acetyl-L-homoserine => Acetate + H+ + Cystathionine in the cytosol. O-Acetyl-L-Homoserine Succinate-Lyase (Adding Cysteine) (EC 2.5.1.48), encoded by lmo:lmo1680.
- L-Cysteine + O-Succinyl-L-homoserine => Succinate + H+ + (2R)-2-azaniumyl-4-{[(2R)-2-azaniumyl-2-carboxylatoethyl]sulfanyl}butanoate in the cytosol. O-Succinylhomoserine (Thiol)-Lyase (EC 2.5.1.48, 4.2.99.9), encoded by lmo:lmo1680.
- (2R)-2-azaniumyl-4-{[(2R)-2-azaniumyl-2-carboxylatoethyl]sulfanyl}butanoate + H2O => NH3 + Pyruvate + Homocysteine in the cytosol. Beta-cystathionase (EC 4.4.1.8), encoded by lmn:LM5578_2569 or fia:NA23_01565 or lmn:LM5578_1826.
- H2O + L-Methionine + trdox <=> L-Methionine S-oxide + trdrd in the cytosol. L-methionine:oxidized-thioredoxin S-oxidoreductase (EC 1.8.4.13, 1.8.4.14), encoded by lmo:lmo1595.
- H2O + ATP + L-Methionine => Phosphate + PPi + S-Adenosyl-L-methionine + H+ in the cytosol. Methionine Adenosyltransferase (EC 2.5.1.6), encoded by lmn:LM5578_1811.
- DNA cytosine + S-Adenosyl-L-methionine <=> DNA 5-methylcytosine + S-Adenosyl-homocysteine + H+ in the cytosol. DNA (cytosine-5-)-methyltransferase (EC 2.1.1.37), encoded by mgy:MGMSRv2__4029 or mbh:MMB_0688 or ebh:BSEPE_1405 or ank:AnaeK_3948.
- H2O + S-Adenosyl-homocysteine <=> S-Ribosylhomocysteine + Adenine in the cytosol. S-Adenosyl-L-homocysteine homocysteinylribohydrolase (EC 3.2.2.9), encoded by lmo:lmo1494.
- 5-Methylthioadenosine + H2O <=> 5-Methylthio-D-ribose + Adenine in the cytosol. 5'-methylthioadenosine nucleosidase (EC 3.2.2.16, 3.2.2.9), encoded by lmo:lmo1494.
- methylthioribose-1-phosphate + Adenine => Phosphate + 5-Methylthioadenosine in the cytosol. S-Methyl-5'-Thioadenosine:Phosphate S-Methyl-5-Thio-Alpha-D-Ribosyl-Transferase (EC 2.4.2.28), encoded by thef:E1B22_09150.
- S-Ribosylhomocysteine => N-(3-Oxododecanoyl)homoserine lactone + Homocysteine in the cytosol. S-(5-deoxy-D-ribos-5-yl)-L-homocysteine homocysteine-lyase[(4S)-4,5-dihydroxypentan-2,3-dione-forming] (EC 4.4.1.21), encoded by lmn:LM5578_1426.
- H2O + L-Methionine => MTTL + NH3 + 2-Oxobutyrate in the cytosol. L-Methionine methanethiol-lyase (deaminating) (EC 4.4.1.11), encoded by rfr:Rfer_4139.
- L-Serine <=> Dehydroalanine + H2O in the cytosol. L-Serine hydro-lyase (deaminating) (EC 4.3.1.17), encoded by lmr:LMR479A_1923 or lmn:LM5578_2014.
- 3-Mercaptolactate + NAD <=> Mercaptopyruvate + NADH + H+ in the cytosol. 3-Mercaptolactate:NAD+ oxidoreductase (EC 1.1.1.27), encoded by lmo:lmo1534 or tvu:AB849_006125 or lmn:LM5578_1814 or lmo:lmo0210.
- Succinyl-CoA + L-Homoserine => CoA + O-Succinyl-L-homoserine in the cytosol. Homoserine O-Succinyltransferase (EC 2.3.1.46), encoded by lmo:lmo0594.
- O-Succinyl-L-homoserine + H2O => NH3 + Succinate + H+ + 2-Oxobutyrate in the cytosol. METBALT-RXN (EC 2.5.1.48, 4.3.1.-), encoded by lmo:lmo1680.
- Acetyl-CoA + L-Homoserine => CoA + O-Acetyl-L-homoserine in the cytosol. Acetyl-CoA:L-homoserine O-acetyltransferase (EC 2.3.1.31), encoded by lmo:lmo0594.